A KEGG organism pathway
Organism: Thermomonas sp. XSG (Prokaryotes > Bacteria > other Gammaproteobacteria > Thermomonas)
Derived from the reference map by orthology, which does not show that the pathway is active here.
Only part of this genome's gene assignments is listed here.

## Genes
* ptsP (ICG51_002071): phosphoenolpyruvate-protein phosphotransferase (PTS system enzyme I) [K08483; EC 2.7.3.9]

The pathway described above: Phosphotransferase system (PTS) - Thermomonas sp. XSG
KEGG pathway thex02060
Class: Environmental Information Processing > Membrane transport

The phosphoenolpyruvate (PEP)-dependent phosphotransferase system (PTS) is a major mechanism used by bacteria for uptake of carbohydrates, particularly hexoses, hexitols, and disaccharides, where the source of energy is from PEP. The PTS consists of two general components, enzyme I (EI) and histidine phosphocarrier protein (HPr), and of membrane-bound sugar specific permeases (enzymes II). Each enzyme II (EII) complex consists of one or two hydrophobic integral membrane domains (domains C and D) and two hydrophilic domains (domains A and B). EII complexes may exist as distinct proteins or as a single multidomain protein. The PTS catalyzes the uptake of carbohydrates and their conversion into their respective phosphoesters during transport. There are four successive phosphoryl transfers in the PTS. Initial autophosphorylation of EI, using PEP as a substrate, is followed by transfer of the phosphoryl group from EI to HPr. EIIA catalyzes the self-phosphoryl transfer from HPr after which the phosphoryl group is transferred to histidine or cysteine residues of EIIB. The sugar is transported through the membrane-bound EIIC and is phosphorylated by the appropriate sugar-specific EIIB.
